One subsystem of AGORA2 Campylobacter jejuni subsp jejuni 04199, a genome-scale metabolic model of Campylobacter jejuni subsp jejuni 04199, version 2.01: 13 reactions and 11 genes.

1. 2-(Acetamidomethylene)succinate amidohydrolase (deaminating,decarboxylating)
   2-(Acetamidomethylene)succinate + 2 H2O + H+ -> Acetate + CO2 + Ammonium + Succinic semialdehyde  (cytosol)
   Genes: CJMHH5_RS01350

2. Pyridoxine biosynthesis glutamine amidotransferase, EC 2.4.2.-
   Glyceraldehyde 3-phosphate + L-glutamine + D-ribulose 5-phosphate(2-) -> L-glutamate + 3 H2O + H+ + phosphate + Pyridoxal 5-phosphate  (cytosol)

3. O-Phospho-4-hydroxy-L-threonine:2-oxoglutarate aminotransferase, EC 2.6.1.52
   L-glutamate + 2-Oxo-3-hydroxy-4-phosphobutanoate <-> 2-Oxoglutarate + O-Phospho-4-hydroxy-L-threonine  (cytosol)
   Genes: 1111076.3.1276.peg

4. 4-Hydroxy-L-threonine synthase, EC 4.2.3.1
   H2O + O-Phospho-4-hydroxy-L-threonine -> 4-Hydroxy-L-threonine + phosphate  (cytosol)
   Genes: CJMHH5_RS08230 or WP_002852451.1

5. NAD-dependent threonine 4-phosphate dehydrogenase, EC 1.1.1.262
   NAD+ + O-Phospho-4-hydroxy-L-threonine <-> 2-Amino-3-oxo-4-phosphonooxybutyrate + H+ + NADH  (cytosol)
   Genes: 1111076.3.65_6.peg

6. 4-hydroxythreonine-4-phosphate dehydrogenase, EC 1.1.1.262
   2-Amino-3-oxo-4-phosphonooxybutyrate + H+ -> 3-Amino-2-oxopropyl phosphate + CO2  (cytosol)
   Genes: WP_002853162.1 or CJMHH5_RS00325

7. pyridoxine 5-phosphate synthase, EC 2.6.99.2
   3-Amino-2-oxopropyl phosphate + 1-deoxy-D-xylulose 5-phosphate -> 2 H2O + H+ + Pyridoxine 5-phosphate + phosphate  (cytosol)
   Genes: 1111076.3.66.peg

8. pyridoxine 5-phosphate oxidase (anaerboic, EC 1.4.3.5
   NAD+ + Pyridoxine 5-phosphate -> H+ + NADH + Pyridoxal 5-phosphate  (cytosol)

9. 4-(phosphonooxy)threonine:NAD oxidoreductase
   NAD+ + O-Phospho-4-hydroxy-L-threonine <-> 3-Amino-2-oxopropyl phosphate + CO2 + NADH  (cytosol)
   Genes: CJMHH5_RS00325 or WP_002853162.1

10. Pyridoxamine Kinase, EC 2.7.1.35
   ATP + Pyridoxamine -> ADP + H+ + Pyridoxamine 5-phosphate  (cytosol)
   Genes: WP_002888538.1 or CJMHH5_RS04680

11. Pyridoxamine 5-Phosphate Oxidase, EC 1.4.3.5
   H2O + O2 + Pyridoxamine 5-phosphate -> Hydrogen peroxide + Ammonium + Pyridoxal 5-phosphate  (cytosol)
   Genes: WP_002858559.1

12. Pyridoxal Kinase, EC 2.7.1.35
   ATP + Pyridoxal -> ADP + H+ + Pyridoxal 5-phosphate  (cytosol)
   Genes: CJMHH5_RS04680 or WP_002888538.1

13. Pyridoxine Kinase, EC 2.7.1.35
   ATP + Pyridoxine -> ADP + H+ + Pyridoxine 5-phosphate  (cytosol)
   Genes: CJMHH5_RS04680 or WP_002888538.1

Subsystem: Vitamin B6 metabolism